Styrene degradation in Shewanella pealeana (strain ATCC 700345 / ANG-SQ1)
Subsystem of Path2Models BMID000000141049, a genome-scale metabolic model of Shewanella pealeana (strain ATCC 700345 / ANG-SQ1). It holds 8 reactions and 9 genes.
The model assigns no subsystems; reactions are grouped by the KEGG pathway of their KEGG reaction, so a group may be only a fragment of its pathway. Arrows are two-way because the pipeline did not curate directions.

1. Homogentisate:oxygen 1,2-oxidoreductase (decyclizing), EC 1.13.11.5
   H(+) + 4-maleylacetoacetate <=> homogentisate + dioxygen  (intracellular)
   Genes: Spea_1874 or MetaCyc_GHG5_1963_MONOMER

2. phenylacetonitrile aminohydrolase, EC 3.5.5.1
   2 H2O + phenylacetonitrile <=> NH4(+) + phenylacetate  (intracellular)
   Genes: Spea_2863

3. Acrylonitrile aminohydrolase, EC 3.5.5.1, 3.5.5.5, 3.5.5.7
   H(+) + 2 H2O + acrylonitrile <=> H(+) + acrylate + NH4(+)  (intracellular)

4. R05509, EC 2.8.3.12
   acetate + acryloyl-CoA(4-) <=> acrylate + acetyl-CoA(4-)  (intracellular)
   Genes: Spea_2154 or Spea_2155

5. R05551, EC 3.5.1.4, 3.5.1.49
   H2O + acrylamide <=> acrylate + NH4(+)  (intracellular)
   Genes: MetaCyc_GHG5_2267_MONOMER

6. acrylamide hydro-lyase, EC 4.2.1.66, 4.2.1.84
   H2O + acrylonitrile <=> acrylamide  (intracellular)

7. 4-Maleylacetoacetate cis-trans-isomerase, EC 5.2.1.2
   4-maleylacetoacetate <=> 4-fumarylacetoacetate(2-)  (intracellular)
   Genes: MetaCyc_GHG5_1511_MONOMER

8. 4-fumarylacetoacetate fumarylhydrolase, EC 3.7.1.2
   H2O + 4-fumarylacetoacetate(2-) <=> H(+) + acetoacetate + fumarate(2-)  (intracellular)
   Genes: Spea_1451 or MetaCyc_GHG5_1510_MONOMER

Genes: Spea_1874, MetaCyc_GHG5_1963_MONOMER, Spea_1451, MetaCyc_GHG5_1510_MONOMER, Spea_2863, Spea_2154, Spea_2155, MetaCyc_GHG5_2267_MONOMER, MetaCyc_GHG5_1511_MONOMER